GDP-mannose biosynthesis in an organism or community that the file does not name
Subsystem of Rectum.out.p_ctg.gfa.seq.fa.len.linear.fa.bin.721 (ParkinsonLab/ChickenGIT_modeling), a genome-scale metabolic model of an organism or community that the file does not name. It holds 5 reactions and 2 genes.

reaction | equation | compartment | EC | gene rule | PMID
D-glucose-6-phosphate aldose-ketose-isomerase | D-glucose-6-phosphate <-> D-fructose-6-phosphate | cytosol | 5.3.1.9 | sequence_1_404542_405828 | -
beta-D-Glucose 6-phosphate ketol-isomerase | beta-D-Glucose 6-phosphate <-> D-fructose-6-phosphate | cytosol | 5.3.1.9 | sequence_1_404542_405828 | -
D-Mannose 6-phosphate 1,6-phosphomutase | D-mannose-6-phosphate <-> D-Mannose1-phosphate | cytosol | 5.4.2.8, 2.7.5.7 | sequence_2_358451_359968 | -
alpha-D-Glucose 6-phosphate ketol-isomerase | D-glucose-6-phosphate <-> beta-D-Glucose 6-phosphate | cytosol | 5.3.1.9 | sequence_1_404542_405828 | -
alpha-D-Glucose 6-phosphate ketol-isomerase | 6-O-phosphonato-alpha-D-glucopyranose <-> 6-O-phosphonato-beta-D-fructofuranose | cytosol | 5.3.1.9 | sequence_1_404542_405828 | -